One subsystem of SRR9219865.asm1 (Gibbons-Lab/2021_microbiome_course_data), a genome-scale metabolic model of an organism or community that the file does not name: 38 reactions and 47 genes.
The model file names no subsystems; reactions are grouped by the subsystem or pathway that their identifiers have in BiGG, VMH, KEGG or MetaCyc, so a group may be only a fragment of its pathway.

reaction | equation | compartment | EC | gene rule | PMID
D-alanine-D-alanine dipeptidase | D-Alanyl-D-alanine + H2O → 2 D-Alanine | cytosol | 3.4.13.22 | k141_1410_33 or k141_883_20 | -
Murein D,D-endopeptidase (murein3px4p) (periplasm) | H2O + Two disacharide linked murein units, tripeptide crosslinked tetrapeptide (A2pm->D-ala) (middle of chain) → Two linked disacharide tetrapeptide and tripeptide murein units (uncrosslinked, middle of chain) | periplasm | - | k141_1241_14 or k141_1383_40 or k141_1410_27 or k141_227_19 or k141_339_41 or k141_590_166 or k141_691_143 | -
Murein lytic transglycosylase (murein4p3p) (periplasm) | Two linked disacharide tetrapeptide and tripeptide murein units (uncrosslinked, middle of chain) → N-Acetyl-D-glucosamine(anhydrous)N-Acetylmuramyl-tripeptide + N-Acetyl-D-glucosamine(anhydrous)N-Acetylmuramyl-tetrapeptide | periplasm | - | k141_1318_48 or k141_1405_87 or k141_1487_64 or k141_1540_39 or k141_244_41 or k141_66_39 or k141_869_19 or k141_88_27 | -
N-Acetyl-D-glucosamine(anhydrous)N-Acetylmuramyl-tripeptide amidase (periplasm) | N-Acetyl-D-glucosamine(anhydrous)N-Acetylmuramyl-tripeptide + H2O → L-alanine-D-glutamate-meso-2,6-diaminoheptanedioate + N-Acetyl-D-glucosamine(anhydrous)N-Acetylmuramic acid | periplasm | - | k141_1421_9 or k141_1466_32 or k141_1487_58 or k141_201_35 | -
Tripeptide (LalaDgluMdap) transport via ABC system (periplasm) | L-alanine-D-glutamate-meso-2,6-diaminoheptanedioate [periplasm] + ATP [cytosol] + H2O [cytosol] → L-alanine-D-glutamate-meso-2,6-diaminoheptanedioate [cytosol] + ADP [cytosol] + H+ [cytosol] + Phosphate [cytosol] | several | - | k141_1241_10 or k141_1241_11 or k141_1241_12 or k141_1241_9 or (k141_1241_10 and k141_1241_11 and k141_1241_12 and k141_1241_9) or (k141_1543_74 and k141_857_5 and k141_857_6 and k141_857_7 and k141_857_8) or (k141_857_5 and k141_857_6 and k141_857_7 and k141_857_8 and k141_857_9) | -
L-alanyl-gamma-D-glutamyl-meso-diaminopimelate hydrolase | L-alanine-D-glutamate-meso-2,6-diaminoheptanedioate + H2O → Meso-2,6-Diaminoheptanedioate + L-alanine-D-glutamate | cytosol | - | k141_1543_73 | -
L-alanyl-gamma-glutamate epimerase | L-alanine-D-glutamate ⇌ L-alanine-L-glutamate | cytosol | 5.1.1.20 | k141_1543_72 | -
L-alanyl-gamma-L-glutamate peptidase | L-alanine-L-glutamate + H2O → L-Alanine + L-Glutamate | cytosol | 3.4.13.18 | k141_1117_8 or k141_1405_24 or k141_78_24 | -
UDP-N-acetylmuramate:L-alanyl-gamma-D-glutamyl-meso-diaminopimelate ligase | L-alanine-D-glutamate-meso-2,6-diaminoheptanedioate + ATP + UDP-N-acetylmuramate → ADP + H+ + Phosphate + UDP-N-acetylmuramoyl-L-alanyl-D-gamma-glutamyl-meso-2,6-diaminopimelate | cytosol | - | k141_1391_19 | -
GlcNAc-anhMurNAc transport in via proton symport (periplasm) | N-Acetyl-D-glucosamine(anhydrous)N-Acetylmuramic acid [periplasm] + H+ [periplasm] → N-Acetyl-D-glucosamine(anhydrous)N-Acetylmuramic acid [cytosol] + H+ [cytosol] | several | - | k141_29_11 | -
N-Acetyl-D-glucosamine(anhydrous)N-Acetylmuramyl beta -1,4-N-acetylglucosaminidase | N-Acetyl-D-glucosamine(anhydrous)N-Acetylmuramic acid + H2O → N-Acetyl-D-glucosamine + 1,6-anhydrous-N-Acetylmuramate | cytosol | - | k141_1318_38 or k141_1420_13 | -
N-acetylglucosamine kinase | N-Acetyl-D-glucosamine + ATP → N-Acetyl-D-glucosamine 6-phosphate + ADP + H+ | cytosol | 2.7.1.59 | k141_1318_26 | -
1,6-anhydrous-N-Acetylmuramate kinase | 1,6-anhydrous-N-Acetylmuramate + ATP + H2O → N-acetylmuramate 6-phosphate + ADP + H+ | cytosol | - | k141_1383_55 or k141_1383_56 | -
GlcNAc-anhMurNAc tripeptide transport in via proton symport (periplasm) | N-Acetyl-D-glucosamine(anhydrous)N-Acetylmuramyl-tripeptide [periplasm] + H+ [periplasm] → N-Acetyl-D-glucosamine(anhydrous)N-Acetylmuramyl-tripeptide [cytosol] + H+ [cytosol] | several | - | k141_29_11 | -
N-Acetyl-D-glucosamine(anhydrous)N-Acetylmuramyl-tripeptide amidase | N-Acetyl-D-glucosamine(anhydrous)N-Acetylmuramyl-tripeptide + H2O → L-alanine-D-glutamate-meso-2,6-diaminoheptanedioate + N-Acetyl-D-glucosamine(anhydrous)N-Acetylmuramic acid | cytosol | - | k141_1487_58 or k141_1599_4 | -
N-Acetyl-D-glucosamine(anhydrous)N-Acetylmuramyl-tripeptide beta -1,4-N-acetylglucosaminidase | N-Acetyl-D-glucosamine(anhydrous)N-Acetylmuramyl-tripeptide + H2O → N-Acetyl-D-glucosamine + 1,6-anhydrous-N-Acetylmuramyl-tripeptide | cytosol | - | k141_1318_38 or k141_1420_13 | -
Anhydrous-N-Acetylmuramyl-tripeptide amidase | 1,6-anhydrous-N-Acetylmuramyl-tripeptide + H2O → L-alanine-D-glutamate-meso-2,6-diaminoheptanedioate + 1,6-anhydrous-N-Acetylmuramate | cytosol | - | k141_1487_58 or k141_1599_4 | -
N-Acetyl-D-glucosamine(anhydrous)N-Acetylmuramyl-tetrapeptide amidase (periplasm) | N-Acetyl-D-glucosamine(anhydrous)N-Acetylmuramyl-tetrapeptide + H2O → L-alanine-D-glutamate-meso-2,6-diaminoheptanedioate-D-alanine + N-Acetyl-D-glucosamine(anhydrous)N-Acetylmuramic acid | periplasm | - | k141_1421_9 or k141_1466_32 or k141_1487_58 or k141_201_35 | -
Tetrapeptide L,D-carboxypeptidase (periplasm) | L-alanine-D-glutamate-meso-2,6-diaminoheptanedioate-D-alanine + H2O → L-alanine-D-glutamate-meso-2,6-diaminoheptanedioate + D-Alanine | periplasm | - | k141_1241_14 | -
Tetrapeptide (LalaDgluMdapDala) transport via ABC system (periplasm) | L-alanine-D-glutamate-meso-2,6-diaminoheptanedioate-D-alanine [periplasm] + ATP [cytosol] + H2O [cytosol] → L-alanine-D-glutamate-meso-2,6-diaminoheptanedioate-D-alanine [cytosol] + ADP [cytosol] + H+ [cytosol] + Phosphate [cytosol] | several | - | k141_1241_10 or k141_1241_11 or k141_1241_12 or k141_1241_9 or (k141_1241_10 and k141_1241_11 and k141_1241_12 and k141_1241_9) or (k141_857_5 and k141_857_6 and k141_857_7 and k141_857_8) or (k141_857_5 and k141_857_6 and k141_857_7 and k141_857_8 and k141_857_9) | -
Tetrapeptide L,D-carboxypeptidase | L-alanine-D-glutamate-meso-2,6-diaminoheptanedioate-D-alanine + H2O → L-alanine-D-glutamate-meso-2,6-diaminoheptanedioate + D-Alanine | cytosol | - | k141_88_26 | -
UDP-N-acetylmuramate:L-alanyl-gamma-D-glutamyl-meso-diaminopimelate-D-alanine ligase | L-alanine-D-glutamate-meso-2,6-diaminoheptanedioate-D-alanine + ATP + UDP-N-acetylmuramate → ADP + H+ + Phosphate + UDP-N-acetylmuramoyl-L-alanyl-D-gamma-glutamyl-meso-2,6-diaminopimelate-D-alanine | cytosol | - | k141_1391_19 | -
UDP-N-acetylmuramoyl-L-alanyl-D-gamma-glutamyl-meso-2,6-diaminopimelate-D-alanine L,D-carboxypeptidase | H2O + UDP-N-acetylmuramoyl-L-alanyl-D-gamma-glutamyl-meso-2,6-diaminopimelate-D-alanine → D-Alanine + UDP-N-acetylmuramoyl-L-alanyl-D-gamma-glutamyl-meso-2,6-diaminopimelate | cytosol | - | k141_88_26 | -
N-Acetyl-D-glucosamine(anhydrous)N-Acetylmuramyl-tetrapeptide L,D-carboxypeptidase (periplasmic) | N-Acetyl-D-glucosamine(anhydrous)N-Acetylmuramyl-tetrapeptide + H2O → D-Alanine + N-Acetyl-D-glucosamine(anhydrous)N-Acetylmuramyl-tripeptide | periplasm | - | k141_1241_14 | -
GlcNAc-anhMurNAc tetrapeptide transport in via proton symport (periplasm) | N-Acetyl-D-glucosamine(anhydrous)N-Acetylmuramyl-tetrapeptide [periplasm] + H+ [periplasm] → N-Acetyl-D-glucosamine(anhydrous)N-Acetylmuramyl-tetrapeptide [cytosol] + H+ [cytosol] | several | - | k141_29_11 | -
N-Acetyl-D-glucosamine(anhydrous)N-Acetylmuramyl-tetrapeptide amidase | N-Acetyl-D-glucosamine(anhydrous)N-Acetylmuramyl-tetrapeptide + H2O → L-alanine-D-glutamate-meso-2,6-diaminoheptanedioate-D-alanine + N-Acetyl-D-glucosamine(anhydrous)N-Acetylmuramic acid | cytosol | - | k141_1487_58 or k141_1599_4 | -
N-Acetyl-D-glucosamine(anhydrous)N-Acetylmuramyl-tetrapeptide L,D-carboxypeptidase | N-Acetyl-D-glucosamine(anhydrous)N-Acetylmuramyl-tetrapeptide + H2O → D-Alanine + N-Acetyl-D-glucosamine(anhydrous)N-Acetylmuramyl-tripeptide | cytosol | - | k141_88_26 | -
N-Acetyl-D-glucosamine(anhydrous)N-Acetylmuramyl-tetrapeptide beta -1,4-N-acetylglucosaminidase | N-Acetyl-D-glucosamine(anhydrous)N-Acetylmuramyl-tetrapeptide + H2O → N-Acetyl-D-glucosamine + 1,6-anhydrous-N-Acetylmuramyl-tetrapeptide | cytosol | - | k141_1318_38 or k141_1420_13 | -
Anhydrous-N-Acetylmuramyl-tetrapeptide amidase | 1,6-anhydrous-N-Acetylmuramyl-tetrapeptide + H2O → L-alanine-D-glutamate-meso-2,6-diaminoheptanedioate-D-alanine + 1,6-anhydrous-N-Acetylmuramate | cytosol | - | k141_1487_58 or k141_1599_4 | -
Anhydrous-N-Acetylmuramyl-tetrapeptide L,D-carboxypeptidase | 1,6-anhydrous-N-Acetylmuramyl-tetrapeptide + H2O → D-Alanine + 1,6-anhydrous-N-Acetylmuramyl-tripeptide | cytosol | - | k141_88_26 | -
Murein D,D-endopeptidase (murein5px4p) (periplasm) | H2O + Two disacharide linked murein units, pentapeptide crosslinked tetrapeptide (A2pm->D-ala) (middle of chain) → Two linked disacharide pentapeptide and tetrapeptide murein units (uncrosslinked, middle of chain) | periplasm | - | k141_1241_14 or k141_1383_40 or k141_1410_27 or k141_227_19 or k141_339_41 or k141_590_166 or k141_691_143 | -
Murein D,D-endopeptidase (murein4px4px4p) (periplasm) | H2O + Three disacharide linked murein units (tetrapeptide crosslinked tetrapeptide (A2pm->D-ala) & tetrapeptide corsslinked tetrapeptide (A2pm->D-ala)) (middle of chain) → Three disacharide linked murein units (tetrapeptide crosslinked tetrapeptide (A2pm->D-ala), one uncrosslinked tetrapaptide) (middle of chain) | periplasm | - | k141_1241_14 or k141_1383_40 or k141_1410_27 or k141_227_19 or k141_339_41 or k141_590_166 or k141_691_143 | -
Murein lytic transglycosylase (murein4px4p4p) (periplasm) | Three disacharide linked murein units (tetrapeptide crosslinked tetrapeptide (A2pm->D-ala), one uncrosslinked tetrapaptide) (middle of chain) → N-Acetyl-D-glucosamine(anhydrous)N-Acetylmuramyl-tetrapeptide + Two disacharide linked murein units, tetrapeptide corsslinked tetrapeptide (A2pm->D-ala) (middle of chain) | periplasm | - | k141_1318_48 or k141_1405_87 or k141_1487_64 or k141_1540_39 or k141_244_41 or k141_66_39 or k141_869_19 or k141_88_27 | -
Murein D,D-endopeptidase (murein4px4p) (periplasm) | H2O + Two disacharide linked murein units, tetrapeptide corsslinked tetrapeptide (A2pm->D-ala) (middle of chain) → Two linked disacharide tetrapeptide murein units (uncrosslinked, middle of chain) | periplasm | - | k141_1241_14 or k141_1383_40 or k141_1410_27 or k141_227_19 or k141_339_41 or k141_590_166 or k141_691_143 | -
Murein lytic transglycosylase (murein4p4p) (periplasm) | Two linked disacharide tetrapeptide murein units (uncrosslinked, middle of chain) → 2 N-Acetyl-D-glucosamine(anhydrous)N-Acetylmuramyl-tetrapeptide | periplasm | - | k141_1318_48 or k141_1405_87 or k141_1487_64 or k141_1540_39 or k141_244_41 or k141_66_39 or k141_869_19 or k141_88_27 | -
Murein L,D-endopeptidase (murein3px3p) (periplasm) | H2O + Two disacharide linked murein units, tripeptide crosslinked tripeptide (A2pm->A2pm) (middle of chain) → Two linked disacharide tripeptide murein units (uncrosslinked, middle of chain) | periplasm | - | k141_590_166 or k141_590_75 or k141_691_143 or k141_807_37 | -
Murein lytic transglycosylase (murein3p3p) (periplasm) | Two linked disacharide tripeptide murein units (uncrosslinked, middle of chain) → 2 N-Acetyl-D-glucosamine(anhydrous)N-Acetylmuramyl-tripeptide | periplasm | - | k141_1318_48 or k141_1405_87 or k141_1487_64 or k141_1540_39 or k141_244_41 or k141_66_39 or k141_869_19 or k141_88_27 | -
Murein L,D-endopeptidase (murein5px3p) (periplasm) | H2O + Two disacharide linked murein units, pentapeptide corsslinked tripeptide (A2pm->A2pm) (middle of chain) → Two linked disacharide pentapeptide and tripeptide murein units (uncrosslinked, middle of chain) | periplasm | - | k141_590_166 or k141_590_75 or k141_691_143 or k141_807_37 | -

Subsystem: Murein Recycling